Pentose phosphate pathway in Pseudomonas putida KT2440
Subsystem of KT2440-Final (SBRG/Pseudomonas_putida_GEMs), a genome-scale metabolic model of Pseudomonas putida KT2440. It holds 12 reactions and 13 genes.
The model file names no subsystems; reactions are grouped by the subsystem or pathway that their identifiers have in BiGG, VMH, KEGG or MetaCyc, so a group may be only a fragment of its pathway.

1. glucose 6 phosphate dehydrogenase, EC 1.1.1.49
   D-Glucose 6-phosphate + NADP+ => 6-phospho-D-glucono-1,5-lactone + H+ + NADPH  (cytosol)
   Genes: zwfA [PP_1022] or zwf [PP_5351] or zwfB [PP_4042]

2. 6 phosphogluconolactonase, EC 3.1.1.31
   6-phospho-D-glucono-1,5-lactone + H2O => 6-Phospho-D-gluconate + H+  (cytosol)
   Genes: pgl [PP_1023]

3. 6 phosphogluconate dehydratase, EC 4.2.1.12
   6-Phospho-D-gluconate => 2-Dehydro-3-deoxy-D-gluconate 6-phosphate + H2O  (cytosol)
   Genes: edd [PP_1010]

4. 2 dehydro 3 deoxy phosphogluconate aldolase, EC 4.1.2.14
   2-Dehydro-3-deoxy-D-gluconate 6-phosphate => Glyceraldehyde 3-phosphate + Pyruvate  (cytosol)
   Genes: eda [PP_1024]

5. transaldolase, EC 2.2.1.2
   Glyceraldehyde 3-phosphate + Sedoheptulose 7-phosphate <=> D-Erythrose 4-phosphate + D-Fructose 6-phosphate  (cytosol)
   Genes: tal [PP_2168]

6. transketolase, EC 2.2.1.1
   D-Erythrose 4-phosphate + D-Xylulose 5-phosphate <=> D-Fructose 6-phosphate + Glyceraldehyde 3-phosphate  (cytosol)
   Genes: tktA [PP_4965]

7. transketolase, EC 2.2.1.1
   Alpha-D-Ribose 5-phosphate + D-Xylulose 5-phosphate <=> Glyceraldehyde 3-phosphate + Sedoheptulose 7-phosphate  (cytosol)
   Genes: tktA [PP_4965]

8. phosphogluconate dehydrogenase, EC 1.1.1.44
   6-Phospho-D-gluconate + NADP+ => CO2 + NADPH + D-Ribulose 5-phosphate  (cytosol)
   Genes: gntZ [PP_4043]

9. ribulose 5 phosphate 3 epimerase, EC 5.1.3.1
   D-Ribulose 5-phosphate <=> D-Xylulose 5-phosphate  (cytosol)
   Genes: rpe [PP_0415]

10. ribose 5 phosphate isomerase, EC 5.3.1.6
   Alpha-D-Ribose 5-phosphate <=> D-Ribulose 5-phosphate  (cytosol)
   Genes: rpiA [PP_5150]

11. Glucose 6 phosphate isomerase, EC 5.3.1.9
   D-Glucose 6-phosphate <=> Beta D glucose 6 phosphate  (cytosol)
   Genes: pgi-I [PP_1808] or pgi-II [PP_4701]

12. beta D Glucose 6 phosphateNADP 1 oxoreductase, EC 1.1.1.49
   Beta D glucose 6 phosphate + NADP+ => 6-phospho-D-glucono-1,5-lactone + H+ + NADPH  (cytosol)
   Genes: zwfA [PP_1022] or zwf [PP_5351] or zwfB [PP_4042]